AGORA2 Eubacterium cylindroides T2 87: Methionine and cysteine metabolism
Organism: Eubacterium cylindroides T2 87
8 reactions and 8 genes.

1. Methionine Adenosyltransferase (METAT), EC 2.5.1.6
   ATP + Water + L-methionine -> S-Adenosyl-L-methionine + hydrogenphosphate + Diphosphate  (cytosol)
   Genes: g.3100.peg.358 or g.3100.peg.835 or g.3100.peg.1560

2. S-ribosylhomocysteine cleavage enzyme (RHCCE), EC 4.4.1.21
   S-Ribosyl-L-homocysteine -> 4,5-dihydroxy-2,3-pentanedione + L-homocysteine  (cytosol)
   Genes: g.3100.peg.1118

3. Cystathionine Beta-Synthase (CYSTS), EC 4.2.1.22
   L-homocysteine + L-serine -> L-cystathionine + Water  (cytosol)
   Genes: 717960.3.1178_5.peg

4. Cystathionine G-Lyase (CYSTGL), EC 4.4.1.1
   L-cystathionine + Water -> 2-Oxobutanoate + L-cysteine + Ammonium  (cytosol)

5. cysteine synthase (Thiosulfate) (CYSS3r), EC 2.5.1.47
   O-Acetyl-L-serine + Reduced thioredoxin + thiosulfate(2-) <-> Acetate + L-cysteine + proton + Sulfite + Oxidized thioredoxin  (cytosol)
   Genes: g.3100.peg.910

6. Serine acetyltransferase (EC 2.3.1.30) (SERATi)
   Acetyl-CoA + L-serine -> O-Acetyl-L-serine + Coenzyme A  (cytosol)
   Genes: 717960.3.601_1.peg

7. cysteine synthase (CYSS), EC 2.5.1.47
   O-Acetyl-L-serine + Hydrogen sulfide -> Acetate + L-cysteine + proton  (cytosol)
   Genes: 717960.3.1178_5.peg

8. L-Serine Ammonia-Lyase Ec:4.3.1.17 (r0060)
   L-serine -> Ammonium + Pyruvate  (cytosol)
   Genes: g.3100.peg.1479

Genes: 717960.3.1178_5.peg, g.3100.peg.910, g.3100.peg.358, g.3100.peg.835, g.3100.peg.1560, g.3100.peg.1118, 717960.3.601_1.peg, g.3100.peg.1479